Amino sugar and nucleotide sugar metabolism in an organism or community that the file does not name
Subsystem of yeastGEM (demilappa/WorkshopTest1), a genome-scale metabolic model of an organism or community that the file does not name. It holds 6 reactions and 8 genes.
The model file names no subsystems; reactions are grouped by the subsystem or pathway that their identifiers have in BiGG, VMH, KEGG or MetaCyc, so a group may be only a fragment of its pathway.

- alpha-D-glucosamine 1-phosphate <-> alpha-D-glucosamine 6-phosphate in the cytoplasm. phosphoglucosamine mutase (EC 5.4.2.3), encoded by PCM1 [YEL058W]. PMID 8174553.
- acetyl-CoA + alpha-D-glucosamine 6-phosphate <-> CoA + H+ + N-acetyl-D-glucosamine 6-phosphate in the cytoplasm. N-acetylglucosamine-6-phosphate synthase (EC 2.3.1.4), encoded by GNA1 [YFL017C]. PMID 9867860.
- N-acetyl-D-glucosamine 6-phosphate <-> N-acetyl-alpha-D-glucosamine 1-phosphate in the cytoplasm. phosphoacetylglucosamine mutase (EC 5.4.2.3), encoded by PCM1 [YEL058W]. PMID 8174553.
- H+ + N-acetyl-alpha-D-glucosamine 1-phosphate + UTP <-> diphosphate + UDP-N-acetyl-alpha-D-glucosamine in the cytoplasm. UDP-N-acetylglucosamine diphosphorylase (EC 2.7.7.23), encoded by QRI1 [YDL103C]. PMID 16408321.
- UDP-N-acetyl-alpha-D-glucosamine -> chitin + H+ + UDP in the cytoplasm. chitin synthase (EC 2.4.1.16), encoded by CHS3 [YBR023C] or CHS2 [YBR038W] or CHS1 [YNL192W]. PMID 16408321.
- chitin [cytoplasm] + H2O [cytoplasm] -> acetate [cytoplasm] + chitosan [cell envelope] + H+ [cytoplasm]. chitin deacetylase (EC 3.5.1.41), encoded by CDA1 [YLR307W] or CDA2 [YLR308W].

Genes: CDA1, CDA2, CHS3, CHS2, CHS1, GNA1, PCM1, QRI1